One subsystem of Roseibacterium-elongatum (paromita98/RECONSTRUCTION-OF-GENOME-SCALE-METABOLIC-MODEL), a genome-scale metabolic model of Roseicyclus elongatus: 11 reactions and 1 gene.

- Glycerol-3-phosphate + Ubiquinone-8 → Glycerone-phosphate + Ubiquinol-8 in the cytosol. sn-glycerol 3-phosphate:ubiquinone-8 oxidoreductase (EC 1.1.5.3), no gene assigned.
- Glycerol-3-phosphate + Menaquinone 8 → Glycerone-phosphate + Menaquinol 8 in the cytosol. glycerol-3-phosphate dehydrogenase (menaquinone-8) (EC 1.1.5.3), no gene assigned.
- Glycerol-3-phosphate + 2-Demethylmenaquinone 8 → Glycerone-phosphate + 2-Demethylmenaquinol 8 in the cytosol. anaerobic glycerol-3-phosphate dehydrogenase (EC 1.1.5.3), no gene assigned.
- 2 Cytochrome c3+ [extracellular space] + Ubiquinol-8 [extracellular space] → 2 H+ [cytosol] + 2 Cytochrome c2+ [extracellular space] + Ubiquinone-8 [extracellular space]. ubiquinol---cytochrome-c reductase (EC 7.1.1.8, 1.10.2.2), encoded by NZ_CP004372_1_867681_868904.
- 2 Cytochrome c3+ [cytosol] + Ubiquinol-8 [cytosol] → 2 Cytochrome c2+ [cytosol] + 2 H+ [extracellular space] + Ubiquinone-8 [cytosol]. cytochrome-c reductase (ubiquinol8: 4 protons translocated) (EC 7.1.1.8, 1.10.2.2), encoded by NZ_CP004372_1_867681_868904.
- H+ [cytosol] + 2 Cytochrome c3+ [cytosol] + mql7 [cytosol] ⇌ 2 Cytochrome c2+ [cytosol] + 3 H+ [extracellular space] + Menaquinone 7 [cytosol]. cytochrome-c reductase (menaquinol 7: 3 protons) (EC 7.1.1.8, 1.10.2.2), encoded by NZ_CP004372_1_867681_868904.
- Glycerol-3-phosphate + Menaquinone 7 → Glycerone-phosphate + mql7 in the cytosol. glycerol-3-phosphate dehydrogenase (menaquinone 7) (EC 1.1.5.3), no gene assigned.
- Glycerol-3-phosphate + methylmenaquinone 7 → Glycerone-phosphate + methymenaquinol 7 in the cytosol. glycerol-3-phosphate dehydrogenase (methylmenaquinone 7) (EC 1.1.5.3), no gene assigned.
- Glycerol-3-phosphate + Chinone → Glycerone-phosphate + Quinol in the cytosol. sn-glycerol 3-phosphate:quinone oxidoreductase (EC 1.1.5.3), no gene assigned.
- 2 Cytochrome c3+ + QH2 → 2 H+ + 2 Cytochrome c2+ + Q in the cytosol. Ubiquinol:ferricytochrome-c oxidoreductase (EC 7.1.1.8, 1.10.2.2), encoded by NZ_CP004372_1_867681_868904.
- Glycerol-3-phosphate + Q → Glycerone-phosphate + QH2 in the cytosol. sn-glycerol 3-phosphate:ubiquinone oxidoreductase (EC 1.1.5.3), no gene assigned.

Subsystem: nitrate reduction X (dissimilatory, periplasmic)